One subsystem of GCA_014131695.1 (dienerlab/2026_strain_course), a genome-scale metabolic model of an organism or community that the file does not name: 6 reactions and 9 genes.

- L-Glutamine <=> D-Glutamine in the cytosol. glutamine racemase (EC 5.1.1.10, 5.1.1.1), encoded by CP036346_1_1746 or CP036346_1_2418 or CP036346_1_338 or CP036346_1_511 or CP036346_1_512 or CP036346_1_557 or CP036346_1_580 or CP036346_1_639.
- L-Serine <=> D-Serine in the cytosol. serine racemase (EC 5.1.1.10, 5.1.1.1), encoded by CP036346_1_1746 or CP036346_1_2418 or CP036346_1_338 or CP036346_1_511 or CP036346_1_512 or CP036346_1_557 or CP036346_1_580 or CP036346_1_639.
- Ornithine <=> D-Ornithine in the cytosol. ornithine racemase (EC 5.1.1.10, 5.1.1.1), encoded by CP036346_1_1746 or CP036346_1_2418 or CP036346_1_338 or CP036346_1_511 or CP036346_1_512 or CP036346_1_557 or CP036346_1_580 or CP036346_1_639.
- L-Cysteine <=> D-Cysteine in the cytosol. 2-Amino-3-mercaptopropionic acid racemase (EC 5.1.1.10, 5.1.1.1), encoded by CP036346_1_1746 or CP036346_1_2418 or CP036346_1_338 or CP036346_1_511 or CP036346_1_512 or CP036346_1_557 or CP036346_1_580 or CP036346_1_639.
- Carbamoylphosphate + Ornithine => Phosphate + H+ + Citrulline in the cytosol. Carbamoyl-phosphate:L-ornithine carbamoyltransferase (EC 2.1.3.3), encoded by CP036346_1_2259.
- L-Amino acid <=> D-Amino acid in the cytosol. amino-acid racemase (EC 5.1.1.10, 5.1.1.1), encoded by CP036346_1_1746 or CP036346_1_2418 or CP036346_1_338 or CP036346_1_511 or CP036346_1_512 or CP036346_1_557 or CP036346_1_580 or CP036346_1_639.

Genes: CP036346_1_1746, CP036346_1_2418, CP036346_1_338, CP036346_1_511, CP036346_1_512, CP036346_1_557, CP036346_1_580, CP036346_1_639, CP036346_1_2259

Subsystem: L-ornithine degradation II (Stickland reaction)